iCTH665 (maranasgroup/iCTH669): Folate Metabolism
Organism: an organism or community that the file does not name
8 reactions and 7 genes.
The model file names no subsystems; reactions are grouped by the subsystem or pathway that their identifiers have in BiGG, VMH, KEGG or MetaCyc, so a group may be only a fragment of its pathway.

reaction | equation | compartment | EC | gene rule | PMID
Tetrahydrofolate:L-glutamate gamma-ligase (ADP-forming) | ATP_c + L Glutamate c + Tetrahydrofolate_c → ADP_c + H plus c + Phosphate_c + THF L glutamate c | cytosol | 6.3.2.17 | GenBank_FolC_bifunctional_protein_Clo1313_0864 | -
Methenyltetrahydrofolate cyclohydrolase | H2O_c + 5 10 Methenyltetrahydrofolate c ⇌ 10 Formyltetrahydrofolate c + H plus c | cytosol | 3.5.4.9 | GenBank_Methylenetetrahydrofolate_dehydrogenase_NADP+_Clo1313_1120 | -
Formate-tetrahydrofolate ligase | ATP_c + Formate_c + Tetrahydrofolate_c → 10 Formyltetrahydrofolate c + ADP_c + Phosphate_c | cytosol | 6.3.4.3 | GenBank_Formate____tetrahydrofolate_ligase_Clo1313_0030 | -
Dihydrofolate:NADP+ oxidoreductase One carbon pool by folate / Folate biosynthesis EC:1.5.1.3 | Dihydrofolate_c + NADP_c → Folate_c + H plus c + NADPH_c | cytosol | 1.5.1.3 | GenBank_dihydrofolate_reductase_region_Clo1313_1031 | -
Methylenetetrahydrofolate dehydrogenase (NADP) | 5 10 Methylenetetrahydrofolate c + NADP_c ⇌ 5 10 Methenyltetrahydrofolate c + NADPH_c | cytosol | 1.5.1.5 | GenBank_Methylenetetrahydrofolate_dehydrogenase_NADP+_Clo1313_1120 | -
Alkaline phosphatase Dihydroneopterin | 7 8 Dihydroneopterin 3 triphosphate c + 3 H2O_c → Dihydroneopterin_c + 3 H plus c + 3 Phosphate_c | cytosol | 3.1.3.1 | - | -
Glycolaldehyde dehydrogenase | Glycolaldehyde_c + H2O_c + NAD_c → Glycolate_c + 2 H plus c + NADH_c | cytosol | 1.2.1.21 | - | -
Glycine Cleavage System | NAD_c + Glycine_c + Tetrahydrofolate_c → NADH_c + CO2_c + NH3_c + 5 10 Methylenetetrahydrofolate c | cytosol | 1.4.4.2, 1.8.1.4, 2.1.2.10 | cold_shock_DNA_binding_domain_protein_Clo1313_2545 or GenBank_tryptophan_synthase,_beta_subunit_Clo1313_0836 or GenBank_Glycine_hydroxymethyltransferase_Clo1313_1155 | -

Genes: GenBank_FolC_bifunctional_protein_Clo1313_0864, GenBank_Formate____tetrahydrofolate_ligase_Clo1313_0030, GenBank_Methylenetetrahydrofolate_dehydrogenase_NADP+_Clo1313_1120, GenBank_dihydrofolate_reductase_region_Clo1313_1031, cold_shock_DNA_binding_domain_protein_Clo1313_2545, GenBank_tryptophan_synthase,_beta_subunit_Clo1313_0836, GenBank_Glycine_hydroxymethyltransferase_Clo1313_1155